# Cardiolipin Biosynthesis CL(8:0/18:2(9Z,11Z)/20:0/i-24:0) (SMP0701834)

Organism: Rattus norvegicus
Category: Metabolite Pathway / Metabolic
Propagated by homology from SMP0241861

## Summary
Cardiolipin (CL) is an important component of the inner mitochondrial membrane where it constitutes about 20% of the total lipid composition. It is essential for the optimal function of numerous enzymes that are involved in mitochondrial energy metabolism (Wikipedia). Cardiolipin biosynthesis occurs mainly in the mitochondria, but there also exists an alternative synthesis route for CDP-diacylglycerol that takes place in the endoplasmic reticulum. This second route may supplement this pathway. All membrane-localized enzymes are coloured dark green in the image. First, dihydroxyacetone phosphate (or glycerone phosphate) from glycolysis is used by the cytosolic enzyme glycerol-3-phosphate dehydrogenase [NAD(+)] to synthesize sn-glycerol 3-phosphate. Second, the mitochondrial outer membrane enzyme glycerol-3-phosphate acyltransferase esterifies an acyl-group to the sn-1 position of sn-glycerol 3-phosphate to form 1-acyl-sn-glycerol 3-phosphate (lysophosphatidic acid or LPA). Third, the enzyme 1-acyl-sn-glycerol-3-phosphate acyltransferase converts LPA into phosphatidic acid (PA or 1,2-diacyl-sn-glycerol 3-phosphate) by esterifying an acyl-group to the sn-2 position of the glycerol backbone. PA is then transferred to the inner mitochondrial membrane to continue cardiolipin synthesis. Fourth, magnesium-dependent phosphatidate cytidylyltransferase catalyzes the conversion of PA into CDP-diacylglycerol. Fifth, CDP-diacylglycerol--glycerol-3-phosphate 3-phosphatidyltransferase synthesizes phosphatidylglycerophosphate (PGP). Sixth, phosphatidylglycerophosphatase and protein-tyrosine phosphatase dephosphorylates PGP to form phosphatidylglycerol (PG). Last, cardiolipin synthase catalyzes the synthesis of cardiolipin by transferring a phosphatidyl group from a second CDP-diacylglycerol to PG. It requires a divalent metal cation cofactor.

## References
PMID 15057822, PMID 22673903, PMID 15489334, PMID 15632090